AGORA2 Enterococcus faecium HF50203, a genome-scale metabolic model of Enterococcus faecium HF50203: subsystems with one or two reactions

Benzoate degradation
1. 4-oxalocrotonate tautomerase (2HMCOXT), EC 5.3.2.6
   2-Hydroxymuconate ⇌ 4-Oxalocrotonate  (cytosol)
   Genes: SS9_RS08155
2. 4-carboxymuconolactone decarboxylase (CMLDC), EC 4.1.1.44
   2-Carboxy-2,5-dihydro-5-oxofuran-2-acetate + H+ → 5-Oxo-4,5-dihydrofuran-2-acetate + CO2  (cytosol)
   Genes: SS9_RS12800 or SS9_RS12490

Butanoate metabolism
1. acetolactate decarboxylase (ACLDC), EC 4.1.1.5
   (S)-2-Acetolactate + H+ → (R)-Acetoin + CO2  (cytosol)
   Genes: SS9_RS12625
2. acetoin dehydrogenase complex (ACTNDH), EC 2.3.1.190
   (R)-Acetoin + CoA + NAD+ ⇌ Acetaldehyde + Acetyl-CoA + H+ + NADH  (cytosol)

Fatty acid oxidation
1. Acetyl Coenzyme A Acp Transacylase (ACOATA), EC 2.3.1.38
   acyl carrier protein + Acetyl-CoA ⇌ Acetyl-ACP + CoA  (cytosol)
   Genes: SS9_RS08045 and SS9_RS08065
2. Malonyl Coenzyme A-Acp Transacylase (MCOATA), EC 2.3.1.85
   acyl carrier protein + Malonyl-CoA ⇌ CoA + Malonyl-[acyl-carrier protein]  (cytosol)
   Genes: SS9_RS08055 or SS9_RS04715

Biotin metabolism
1. biotin-carboxyl-carrier-protein:carbon-dioxide ligase (ADP-forming) (BTNCLi)
   Holocarboxylase (biotin covalent bound to Lys residue of apoC) + ATP + Bicarbonate → ADP + Carboxybiotin-carboxyl-carrier protein + H+ + phosphate  (cytosol)
   Genes: SS9_RS08070 and SS9_RS15740 and unknown gene and SS9_RS08080

Heme synthesis
1. Coproporphyrinogen Oxidase (O2 Required) (CPPPGO), EC 1.3.3.3
   Coproporphyrinogen III + 2 H+ + O2 → 2 CO2 + 2 H2O + Protoporphyrinogen IX  (cytosol)
   Genes: SS9_RS12150

Nucleotide sugar metabolism
1. Glucose-1-Phosphate Thymidylyltransferase (G1PTT), EC 2.7.7.24
   dTTP + D-Glucose 1-phosphate + H+ → dTDP-glucose(2-) + Diphosphate  (cytosol)
   Genes: SS9_RS07760
2. DTDPglucose 4, 6-Dehydratase (TDPGDH), EC 4.2.1.46
   dTDP-glucose(2-) → dTDP-4-dehydro-6-deoxy-alpha-D-glucose(2-) + H2O  (cytosol)
   Genes: SS9_RS07770 or SS9_RS07830

Urea cycle
1. L-Glutamate 5-Semialdehyde Dehydratase (Spontaneous) (G5SADs)
   L-Glutamate 5-semialdehyde → 1-Pyrroline-5-carboxylate + H2O + H+  (cytosol)
2. ornithine carbamoyltransferase (OCBT), EC 2.1.3.3
   Carbamoyl phosphate + Ornithine ⇌ L-citrulline + H+ + phosphate  (cytosol)
   Genes: 1157483.3.1862_21.peg

Heparan sulfate degradation
1. B-galactosidase (Lactulose) (GALASE_LACTL)
   H2O + Lactulose → D-Fructose + D-Galactose  (cytosol)
   Genes: 1157483.3.1765_14.peg or 1157483.3.1766_13.peg

tRNA Charging
1. Glutamyl-tRNA synthetase (GLUTRS), EC 6.1.1.17
   ATP + L-glutamate + tRNA (Glu) → AMP + L-Glutamyl-tRNA(Glu) + Diphosphate  (cytosol)
   Genes: SS9_RS15435

Miscellaneous
1. Carboxylic Acid Dissociation (H2CO3D), EC 4.2.1.1
   CO2 + H2O ⇌ H+ + Bicarbonate  (cytosol)

Selenoamino acid metabolism
1. Cystathionine Gamma-Lyase (HMR_7137), EC 4.4.1.1
   H2O + selenomethionine ⇌ 2-Oxobutanoate + Methaneselenol + Ammonium  (cytosol)
   Genes: 1157483.3.2445.peg

Biosynthesis of siderophore group nonribosomal peptides
1. isochorismatase (ICHORT), EC 3.3.2.1
   H2O + Isochorismate → 2,3-Dihydro-2,3-dihydroxybenzoate + Pyruvate  (cytosol)
   Genes: SS9_RS11440 or SS9_RS14885

Others
1. Malonate decarboxylase (MALDC), EC 4.1.1.89
   Malonate + H+ → Acetate + CO2  (cytosol)
   Genes: SS9_RS04730 and SS9_RS04720 and unknown genes and SS9_RS04725 and unknown gene and SS9_RS04735
2. Peptide-methionine thioredoxin-disulfide S-oxidoreductase (TRDOXOX)
   H2O + Peptide-L-methionine + Oxidized thioredoxin ⇌ Peptide-L-methionine (R)-S-oxide + Reduced thioredoxin  (cytosol)
   Genes: SS9_RS03970

Aminophosphonate metabolism
1. phosphonoacetaldehyde hydrolase (PACTH), EC 3.11.1.1
   H2O + Phosphonoacetaldehyde → Acetaldehyde + phosphate  (cytosol)
   Genes: SS9_RS12315

Oxidative phosphorylation
1. Inorganic Diphosphatase (PPA), EC 3.6.1.1
   H2O + Diphosphate → H+ + 2 phosphate  (cytosol)
   Genes: SS9_RS09775

Lipoate metabolism
1. RE1944 (RE1944C), EC 2.3.1.65
   ATP + Lipoate ⇌ lipoyl-AMP(1-) + Diphosphate  (cytosol)
   Genes: SS9_RS07400

ROS detoxification
1. Superoxide Dismutase (SPODM), EC 1.15.1.1
   2 H+ + 2 superoxide → Hydrogen peroxide + O2  (cytosol)
   Genes: SS9_RS07925
2. hydrogen peroxide reductase (thioredoxin) (THIORDXi), EC 1.11.1.7
   Hydrogen peroxide + Reduced thioredoxin → 2 H2O + Oxidized thioredoxin  (cytosol)
   Genes: SS9_RS13910

Lipopolysaccharide biosynthesis
1. dTDP-4-dehydrorhamnose reductase, reversible (TDPDRRr), EC 1.1.1.133
   dTDP-4-dehydro-6-deoxy-L-mannose(2-) + H+ + NADPH ⇌ dTDP-L-rhamnose + NADP+  (cytosol)
   Genes: SS9_RS07775

Sulfur metabolism
1. Thioredoxin reductase (EC 1.8.1.9) (TRDRr)
   H+ + NADPH + Oxidized thioredoxin ⇌ NADP+ + Reduced thioredoxin  (cytosol)
   Genes: SS9_RS13375 or SS9_RS06970

Glyoxylate and dicarboxylate metabolism
1. tartronate semialdehyde reductase irreversible (TRSAR)
   2-Hydroxy-3-oxopropanoate + H+ + NADH → D-glycerate + NAD+  (cytosol)
   Genes: SS9_RS08025
2. tartronate semialdehyde reductase, NADP (TRSARry), EC 1.1.1.60
   2-Hydroxy-3-oxopropanoate + H+ + NADPH ⇌ D-glycerate + NADP+  (cytosol)
   Genes: SS9_RS08025

Unassigned
1. ATP:(R)-Glycerate 3-Phosphotransferase Ec:2.7.1.31 (r0339)
   ATP + D-glycerate → 3-Phospho-D-glycerate + ADP + H+  (cytosol)
   Genes: SS9_RS11790 or SS9_RS15665 or SS9_RS14315